One subsystem of AGORA2 Acinetobacter baumannii OIFC189, a genome-scale metabolic model of Acinetobacter baumannii OIFC189, version 2.01: 14 reactions and 17 genes.

reaction | equation | compartment | EC | gene rule | PMID
formamidase | Formamide + H2O → Formate + Ammonium | cytosol | 3.5.1.49 | - | -
Formate Dehydrogenase | Formate + NAD+ → CO2 + NADH | cytosol | 1.2.1.2 | ACIN5189_RS12380 or ACIN5189_RS12385 | -
glu-L[c]:ferredoxin oxidoreductase (transaminating) | Oxidized ferredoxin + 2 L-glutamate ⇌ 2-Oxoglutarate + Reduced ferredoxin + L-glutamine | cytosol | 1.4.7.1 | 903894.3.2220_5.peg | -
Glyoxylate synthase, reversible | CoA + H+ + L-malate ⇌ Acetyl-CoA + glyoxylate + H2O | cytosol | 2.3.3.9 | 903894.3.666_45.peg | -
Glyoxylate Oxidase | glyoxylate + H2O + NAD+ → 2 H+ + NADH + oxalate(2-) | cytosol | - | ACIN5189_RS20380 or ACIN5189_RS13690 or ACIN5189_RS09525 or ACIN5189_RS06710 or ACIN5189_RS15255 or ACIN5189_RS22690 or ACIN5189_RS13455 | -
Glycolate dehydrogenase (NAD) | glyoxylate + H+ + NADH → glycolate + NAD+ | cytosol | 1.1.1.26 | ACIN5189_RS14510 and ACIN5189_RS14510 | -
Glycolate Dehydrogenase (NADP) | glyoxylate + H+ + NADPH → glycolate + NADP+ | cytosol | 1.1.1.79 | ACIN5189_RS14510 and ACIN5189_RS14510 | -
hydroxypyruvate isomerase | 3-hydroxypyruvate ⇌ 2-Hydroxy-3-oxopropanoate | cytosol | 5.3.1.22 | ACIN5189_RS20955 | -
tartronate semialdehyde reductase irreversible | 2-Hydroxy-3-oxopropanoate + H+ + NADH → D-glycerate + NAD+ | cytosol | - | ACIN5189_RS09255 | -
(R,R)-tartrate carboxy-lyase (D-glycerate-forming) | H+ + L-tartrate ⇌ CO2 + D-glycerate | cytosol | 4.1.1.73 | ACIN5189_RS22170 and ACIN5189_RS22170 | -
tartronate semialdehyde reductase, NADP | 2-Hydroxy-3-oxopropanoate + H+ + NADPH ⇌ D-glycerate + NADP+ | cytosol | 1.1.1.60 | ACIN5189_RS09255 | -
Phosphoglycolate Phosphatase | 2-phosphonatoglycolate(3-) + H2O → glycolate + phosphate | cytosol | 3.1.3.18 | ACIN5189_RS19495 or ACIN5189_RS22040 | -
tartrate dehydrogenase | NAD+ + L-tartrate ⇌ H+ + NADH + Oxaloglycolate | cytosol | 1.1.1.93 | ACIN5189_RS22170 and ACIN5189_RS22170 | -
meso-Tartaric acid:NAD+ oxidoreductase | NAD+ + meso-Tartrate ⇌ H+ + NADH + Oxaloglycolate | cytosol | 1.1.1.93 | ACIN5189_RS22170 and ACIN5189_RS22170 | -

Subsystem: Glyoxylate and dicarboxylate metabolism